Pathway: Glyoxylate and dicarboxylate metabolism - Salmonella enterica subsp. enterica serovar Typhimurium T000240
KEGG pathway sem00630
Organism: Salmonella enterica subsp. enterica serovar Typhimurium T000240 (Prokaryotes > Bacteria > Enterobacteria > Salmonella)
Derived from the reference map by orthology, which does not show that the pathway is active here.
Class: Metabolism > Carbohydrate metabolism

[Glyoxylate cycle (module M00012, complete in this genome)]
1. Acetyl-CoA + Oxaloacetate <=> Citrate. Citrate + CoA <=> Acetyl-CoA + H2O + Oxaloacetate (R00351, EC 2.3.3.1, 2.3.3.5). Catalysed by citrate synthase: gltA (STMDT12_C07880); 2-methylcitrate synthase: STMDT12_C04310.
2. Citrate <=> cis-Aconitate. Citrate <=> cis-Aconitate + H2O (R01325, EC 4.2.1.3). Catalysed by aconitate hydratase: STMDT12_C17340; aconitate hydratase 2 / 2-methylisocitrate dehydratase: STMDT12_C01590.
3. cis-Aconitate <=> Isocitrate. Isocitrate <=> cis-Aconitate + H2O (R01900, EC 4.2.1.3). Catalysed by aconitate hydratase: STMDT12_C17340; aconitate hydratase 2 / 2-methylisocitrate dehydratase: STMDT12_C01590.
4. Isocitrate => Glyoxylate. Isocitrate <=> Succinate + Glyoxylate (R00479, EC 4.1.3.1). Catalysed by isocitrate/methylisocitrate lyase: STMDT12_C43170.
5. Acetyl-CoA + Glyoxylate <=> (S)-Malate. (S)-Malate + CoA <=> Acetyl-CoA + H2O + Glyoxylate (R00472, EC 2.3.3.9). Catalysed by malate synthase: STMDT12_C43160.
6. (S)-Malate <=> Oxaloacetate. (S)-Malate + NAD+ <=> Oxaloacetate + NADH + H+ (R00342, EC 1.1.1.37). Catalysed by malate dehydrogenase: STMDT12_C34170.

[Further reactions]
  Acetyl-CoA => Acetoacetyl-CoA. 2 Acetyl-CoA <=> CoA + Acetoacetyl-CoA (R00238, EC 2.3.1.9). Catalysed by acetyl-CoA C-acetyltransferase: STMDT12_C30690.
  2-Phosphoglycolate => Glycolate. 2-Phosphoglycolate + H2O <=> Glycolate + Orthophosphate (R01334, EC 3.1.3.18). Catalysed by phosphoglycolate phosphatase: STMDT12_C35370.
  Hydrogen peroxide => Oxygen. 2 Hydrogen peroxide <=> Oxygen + 2 H2O (R00009, EC 1.11.1.6). Catalysed by catalase: katE (STMDT12_C13350).
  Glycine => L-Serine. 5,10-Methylenetetrahydrofolate + Glycine + H2O <=> Tetrahydrofolate + L-Serine (R00945, EC 2.1.2.1). Catalysed by glycine hydroxymethyltransferase: glyA (STMDT12_C25750).
  Hydroxypyruvate => D-Glycerate. D-Glycerate + NAD+ <=> Hydroxypyruvate + NADH + H+ (R01388, EC 1.1.1.81). Catalysed by glyoxylate/hydroxypyruvate/2-ketogluconate reductase: STMDT12_C37030; glyoxylate/hydroxypyruvate reductase: STMDT12_C11530.
  Hydroxypyruvate => D-Glycerate. D-Glycerate + NADP+ <=> Hydroxypyruvate + NADPH + H+ (R01392, EC 1.1.1.79, 1.1.1.81). Catalysed by glyoxylate/hydroxypyruvate/2-ketogluconate reductase: STMDT12_C37030; glyoxylate/hydroxypyruvate reductase: STMDT12_C11530.
  Glycine => Ammonia. Glycine + Tetrahydrofolate + NAD+ <=> 5,10-Methylenetetrahydrofolate + Ammonia + CO2 + NADH + H+ (R01221, EC 1.4.1.27). Catalysed by glycine cleavage system P protein (glycine dehydrogenase): STMDT12_C31060; dihydrolipoyl dehydrogenase: STMDT12_C01550; glycine cleavage system T protein (aminomethyltransferase): gcvT (STMDT12_C31080); glycine cleavage system H protein: STMDT12_C31070.
  Glyoxylate => 2-Hydroxy-3-oxopropanoate. 2 Glyoxylate <=> 2-Hydroxy-3-oxopropanoate + CO2 (R00013, EC 4.1.1.47). Catalysed by tartronate-semialdehyde synthase: STMDT12_C05820.
  Formate <=> CO2. Formate + NAD+ <=> H+ + CO2 + NADH (R00519, EC 1.17.1.9). Catalysed by formate dehydrogenase major subunit: STMDT12_C41820; formate dehydrogenase iron-sulfur subunit: STMDT12_C41810; formate dehydrogenase subunit gamma: STMDT12_C41800.
  Glycolate <=> Glyoxylate. Glycolate + NADP+ <=> Glyoxylate + NADPH + H+ (R00465, EC 1.1.1.79). Catalysed by glyoxylate/hydroxypyruvate/2-ketogluconate reductase: STMDT12_C37030; glyoxylate/hydroxypyruvate reductase: STMDT12_C11530.
  L-Glutamate => L-Glutamine. ATP + L-Glutamate + Ammonia <=> ADP + Orthophosphate + L-Glutamine (R00253, EC 6.3.1.2). Catalysed by glutamine synthetase: glnA (STMDT12_C41510).
  Hydroxypyruvate <=> 2-Hydroxy-3-oxopropanoate (R01394, EC 5.3.1.22). Catalysed by hydroxypyruvate isomerase: STMDT12_C05830.
  D-Glycerate <=> 2-Hydroxy-3-oxopropanoate. D-Glycerate + NAD+ <=> 2-Hydroxy-3-oxopropanoate + NADH + H+ (R01745, EC 1.1.1.60). Catalysed by 2-hydroxy-3-oxopropionate reductase: STMDT12_C05840, garR (STMDT12_C33050).
  D-Glycerate <=> 2-Hydroxy-3-oxopropanoate. D-Glycerate + NADP+ <=> 2-Hydroxy-3-oxopropanoate + NADPH + H+ (R01747, EC 1.1.1.60). Catalysed by 2-hydroxy-3-oxopropionate reductase: STMDT12_C05840, garR.
  D-Glycerate => 2-Phospho-D-glycerate. D-Glycerate + ATP <=> 2-Phospho-D-glycerate + ADP (R08572, EC 2.7.1.165). Catalysed by glycerate 2-kinase: STMDT12_C05890, STMDT12_C30120, STMDT12_C33040.
  Acetate => Acetyl-CoA. ATP + Acetate + CoA <=> AMP + Diphosphate + Acetyl-CoA (R00235, EC 6.2.1.1). Catalysed by acetyl-CoA synthetase: STMDT12_C44110.
  (R,R)-Tartaric acid <=> Oxaloacetate. (R,R)-Tartaric acid <=> Oxaloacetate + H2O (R00339, EC 4.2.1.32). Catalysed by L(+)-tartrate dehydratase alpha subunit: STMDT12_C34130; L(+)-tartrate dehydratase beta subunit: STMDT12_C34120.
  4-Hydroxy-2-oxoglutarate <=> Pyruvate + Glyoxylate (R00470, EC 4.1.3.42). Catalysed by 2-dehydro-3-deoxyphosphogluconate aldolase / (4S)-4-hydroxy-2-oxoglutarate aldolase: STMDT12_C19090.
  N-Formylderivatives => Formate. 10-Formyltetrahydrofolate + H2O <=> Formate + Tetrahydrofolate (R00944, EC 3.5.1.10). Catalysed by formyltetrahydrofolate deformylase: purU (STMDT12_C17780).
  Ethylene glycol <=> Glycolaldehyde. Ethylene glycol + NAD+ <=> Glycolaldehyde + NADH + H+ (R01781, EC 1.1.1.77). Catalysed by lactaldehyde reductase: STMDT12_C30250.

[Compounds on the reference map, across all species]
Oxygen; CO2; Ammonia; Pyruvate; Acetyl-CoA; L-Glutamate; 2-Oxoglutarate; Hydrogen peroxide; Oxaloacetate; Glycine; Succinate; Glyoxylate; Formate; L-Glutamine; L-Serine; Succinyl-CoA; Propanoyl-CoA; Butanoyl-CoA; (S)-Malate; Citrate; Glycolate; Hydroxypyruvate; 3-Phospho-D-glycerate; Oxalate; D-Glycerate; Glycolaldehyde; Isocitrate; Oxalyl-CoA; Acetoacetyl-CoA; cis-Aconitate; meso-Tartaric acid; 2-Phospho-D-glycerate; (S)-Methylmalonyl-CoA; Formyl-CoA; Crotonoyl-CoA; Pentanoyl-CoA; (R,R)-Tartaric acid; Dihydroxyfumarate; 2-Phosphoglycolate; 4-Hydroxy-2-oxoglutarate; 2-Hydroxy-3-oxopropanoate; D-Ribulose 1,5-bisphosphate; (R)-Methylmalonyl-CoA; Ethylene glycol; Mesaconate; 3-Ethylmalate; 3-Oxalomalate; 3-Propylmalate; Formyl phosphate; 2-Hydroxy-3-oxoadipate; 2-Hydroxy-3-oxosuccinate; trans-2,3-Epoxysuccinate; (R)-3-Hydroxybutanoyl-CoA; L-threo-3-Methylaspartate; L-Malyl-CoA; L-erythro-3-Methylmalyl-CoA; 2-Methylfumaryl-CoA; N-Formylderivatives; (2S)-Ethylmalonyl-CoA; (2S)-Methylsuccinyl-CoA; (2R)-Ethylmalonyl-CoA

[Modules complete in this genome]
  Glyoxylate cycle (M00012)
  Glycine cleavage system (M00621)
